KBase model GCF_000477415.1, a genome-scale metabolic model of Mycoplasma parvum str. Indiana: subsystems with one or two reactions
The model file names no subsystems; reactions are grouped by the subsystem or pathway that their identifiers have in BiGG, VMH, KEGG or MetaCyc, so a group may be only a fragment of its pathway.

Methane metabolism
1. ATP:D-fructose-6-phosphate 1-phosphotransferase (rxn00545_c0), EC 2.7.1.11
   ATP + D-fructose-6-phosphate <-> ADP + H+ + D-fructose-1,6-bisphosphate  (cytosol)
   Genes: PRV_RS01940
2. D-fructose-1,6-bisphosphate D-glyceraldehyde-3-phosphate-lyase (glycerone-phosphate-forming) (rxn00786_c0), EC 4.1.2.13
   D-fructose-1,6-bisphosphate <-> Glycerone-phosphate + Glyceraldehyde3-phosphate  (cytosol)
   Genes: PRV_RS01320

(aminomethyl)phosphonate degradation
1. diphosphate phosphohydrolase (rxn00001_c0), EC 3.6.1.1
   H2O + PPi -> 2 Phosphate + H+  (cytosol)
   Genes: PRV_RS00540

Vitamin B6 metabolism
1. D-erythrose 4-phosphate:NAD+ oxidoreductase (rxn01331_c0), EC 1.2.1.72
   H2O + NAD + D-Erythrose4-phosphate -> NADH + 2 H+ + 4-Phosphoerythronate  (cytosol)
   Genes: PRV_RS00285
2. Pyridoxal 5-phosphate synthase (rxn05144_c0)
   L-Glutamine + Glyceraldehyde3-phosphate + D-Ribulose5-phosphate -> 3 H2O + Phosphate + Pyridoxal phosphate + L-Glutamate + H+  (cytosol)

Transport, Vacuolar
1. H2Ot5 (rxn05319_c0)
   H2O [cytosol] -> H2O [extracellular space]

Oxidative Phosphorylation
1. lactate oxidation (rxn08792_c0), EC 1.1.2.3
   L-Lactate + Ubiquinone-8 -> Pyruvate + Ubiquinol-8  (cytosol)
   Genes: PRV_RS02370
2. L-Lactate dehydrogenase (menaquinone) (rxn08793_c0), EC 1.1.2.3
   L-Lactate + Menaquinone 8 -> Pyruvate + Menaquinol 8  (cytosol)
   Genes: PRV_RS02370

Inorganic Ion Transport and Metabolism
1. phosphate-transporting ATPase (rxn05145_c0), EC 3.6.3.27, 3.A.1.7.-, 7.3.2.1
   H2O [cytosol] + ATP [cytosol] + Phosphate [extracellular space] <-> ADP [cytosol] + 2 Phosphate [cytosol] + H+ [cytosol]
   Genes: PRV_RS01385 and PRV_RS01380
2. ATP phosphohydrolase (ferric-ion-transporting) (rxn05195_c0), EC 3.6.3.30, 7.2.2.e
   H2O [cytosol] + ATP [cytosol] + fe3 [extracellular space] -> ADP [cytosol] + Phosphate [cytosol] + H+ [cytosol] + fe3 [cytosol]

Carbon fixation in photosynthetic organisms
1. Sedoheptulose 1,7-bisphosphate D-glyceraldehyde-3-phosphate-lyase (rxn01334_c0), EC 4.1.2.-, 4.1.2.13
   Sedoheptulose 1,7-bisphosphate <-> Glycerone-phosphate + D-Erythrose4-phosphate  (cytosol)
   Genes: PRV_RS01320
2. D-fructose-6-phosphate D-erythrose-4-phosphate-lyase (adding phosphate; acetyl-phosphate-forming) (rxn00548_c0), EC 4.1.2.22
   Phosphate + D-fructose-6-phosphate -> H2O + Acetylphosphate + D-Erythrose4-phosphate  (cytosol)

Galactose metabolism
1. ATP:D-tagatose-6-phosphate 1-phosphotransferase (rxn02314_c0), EC 2.7.1.11, 2.7.1.144, 2.7.1.56
   ATP + D-Tagatose 6-phosphate <-> ADP + H+ + D-Tagatose 1,6-biphosphate  (cytosol)
   Genes: PRV_RS01940

Lysine degradation
1. 6-Amino-2-oxohexanoate cyclation (rxn02916_c0)
   2-Oxo-6-aminocaproate -> H2O + H+ + delta1-Piperideine-2-carboxylate  (cytosol)

Fructose and mannose metabolism
1. D-Fructose 1-phosphate D-glyceraldehyde-3-phosphate-lyase (rxn01870_c0), EC 4.1.2.13
   D-fructose-1-phosphate <-> Glycerone-phosphate + D-Glyceraldehyde  (cytosol)
   Genes: PRV_RS01320

Glutathione metabolism
1. L-cysteinylglycine dipeptidase (rxn00650_c0), EC 3.4.11.1, 3.4.11.2, 3.4.11.23
   H2O + Cys-Gly <-> Glycine + L-Cysteine  (cytosol)
   Genes: PRV_RS01460 or PRV_RS00335
2. glutathione gamma-glutamylaminopeptidase (rxn00350_c0), EC 2.3.2.2, 3.4.19.13
   L-Glutamate + Cys-Gly -> H2O + GSH  (cytosol)

ATP biosynthesis
1. F(1)-ATPase (rxn10042_c0), EC 3.6.3.14, 7.1.2.2
   ADP [cytosol] + Phosphate [cytosol] + 4 H+ [extracellular space] <-> H2O [cytosol] + ATP [cytosol] + 3 H+ [cytosol]
   Genes: PRV_RS01145 and PRV_RS01160 and PRV_RS01140

Glycerolipid metabolism
1. ATP:glycerol 3-phosphotransferase (rxn00615_c0), EC 2.7.1.30
   ATP + Glycerol <-> ADP + H+ + Glycerol-3-phosphate  (cytosol)
   Genes: PRV_RS02430

Channel-type facilitator
1. potassium transport out via proton antiport (rxn05596_c0), EC 2.A.37.-.-
   H+ [extracellular space] + K+ [cytosol] <-> H+ [cytosol] + K+ [extracellular space]
   Genes: PRV_RS01310 or PRV_RS01315

Nucleotide Metabolism
1. adenylate kinase (Inorganic triphosphate) (rxn10052_c0)
   AMP + Triphosphate <-> ADP + PPi  (cytosol)
   Genes: PRV_RS01465

sedoheptulose bisphosphate bypass
1. ATP:Sedoheptulose 7-phosphate 1-phosphotransferase (rxn01343_c0), EC 2.7.1.11
   ATP + Sedoheptulose7-phosphate <-> ADP + H+ + Sedoheptulose 1,7-bisphosphate  (cytosol)
   Genes: PRV_RS01940

Fatty Acid Metabolism
1. stearoyl-CoA desaturase (n-C18:0CoA -> n-C18:1CoA) (rxn09458_c0)
   2 H2O + NADP + Octadecenoyl-CoA -> NADPH + O2 + 2 H+ + strcoa  (cytosol)
2. fatty acid synthase (n-C18:0) (rxn09429_c0)
   2 NADPH + 3 H+ + Malonyl-CoA + Palmitate -> H2O + 2 NADP + CoA + CO2 + ocdca  (cytosol)

Phenylalanine metabolism
1. rxn00970 (rxn00970_c0)
   NADH + Acetate + 2 H+ + 4-Hydroxybenzoate -> 2 H2O + NAD + 4-Coumarate  (cytosol)
2. L-phenylalanine ammonia-lyase (trans-cinnamate-forming) (rxn00495_c0), EC 4.3.1.24, 4.3.1.25, 4.3.1.5
   NH3 + (E)-Cinnamate -> L-Phenylalanine  (cytosol)

Sulfur metabolism
1. L-homocysteine hydrogen-sulfide-lyase (deaminating; 2-oxobutanoate-forming) (rxn00949_c0), EC 4.4.1.2
   NH3 + H+ + 2-Oxobutyrate + H2S -> H2O + Homocysteine  (cytosol)
2. Sulfite:ferricytochrome-c oxidoreductase (rxn00378_c0), EC 1.8.2.1
   Sulfate + 3 H+ + 2 Cytochrome c2+ -> H2O + Sulfite + 2 Cytochrome c3+  (cytosol)

superpathway of (Kdo)2-lipid A biosynthesis
1. D-arabinose-5-phosphate aldose-ketose-isomerase (rxn01117_c0), EC 5.3.1.13
   D-Ribulose5-phosphate -> D-Arabinose5-phosphate  (cytosol)

Biotin metabolism
1. 6-Carboxyhyxanoate:CoA ligase (AMP-forming) (rxn02296_c0), EC 6.2.1.14
   ATP + CoA + Pimelate -> PPi + AMP + H+ + Pimeloyl-CoA  (cytosol)

Citrate cycle (TCA cycle)
1. (S)-malate hydro-lyase (fumarate-forming) (rxn00799_c0), EC 4.2.1.2
   L-Malate -> H2O + Fumarate  (cytosol)
2. Pyruvate:carbon-dioxide ligase (ADP-forming) (rxn00250_c0), EC 6.4.1.1
   ATP + Pyruvate + H2CO3 -> ADP + Phosphate + Oxaloacetate + H+  (cytosol)

superpathway of branched chain amino acid biosynthesis
1. ketol-acid reductoisomerase (2-Acetolactate) (rxn08764_c0), EC 1.1.1.86
   NADPH + H+ + 2-Aceto-2-hydroxybutanoate -> NADP + 2,3-Dihydroxy-3-methylvalerate  (cytosol)

superpathway of chorismate metabolism
1. GTP 7,8-8,9-dihydrolase (rxn00299_c0), EC 3.5.4.16
   H2O + GTP -> Formate + H+ + 7,8-Dihydroneopterin 3'-triphosphate  (cytosol)
2. 1,4-dihydroxy-2-naphthoate octaprenyltransferase (rxn08333_c0), EC 2.5.1.74
   1-4-Dihydroxy-2-naphthoate + Farnesylfarnesylgeraniol -> CO2 + PPi + 2-Demethylmenaquinol 8  (cytosol)

Lipid A-core biosynthesis (E. coli K-12)
1. heptosyltransferase I (LPS core synthesis) (rxn08710_c0), EC 2.4.-.-
   3 H+ + kdo2-lipid a + ADP-L-glycero-D-manno-heptose -> ADP + heptosyl-kdo2-lipidA  (cytosol)
2. heptosyltransferase II (LPS core synthesis) (rxn08711_c0), EC 2.-.-.-
   ADP-L-glycero-D-manno-heptose + heptosyl-kdo2-lipidA -> ADP + heptosyl-heptosyl-kdo2-lipidA  (cytosol)

Synthesis and degradation of ketone bodies
1. succinyl-CoA:acetoacetate CoA-transferase (rxn00290_c0), EC 2.8.3.5
   Succinate + Acetoacetyl-CoA -> Succinyl-CoA + Acetoacetate  (cytosol)
2. (S)-3-hydroxy-3-methylglutaryl-CoA acetoacetate-lyase (acetyl-CoA-forming) (rxn00991_c0), EC 4.1.3.4
   Acetyl-CoA + Acetoacetate -> HMG-CoA  (cytosol)

Fatty acid elongation
1. b-ketoacyl synthetase (palmitate, n-C16:0) (rxn05291_c0)
   14 NADPH + Acetyl-CoA + 20 H+ + 7 Malonyl-CoA -> 6 H2O + 14 NADP + 8 CoA + 7 CO2 + Palmitate  (cytosol)

Fatty acid activation
1. fatty-acid--CoA ligase (octadecenoate) (rxn09448_c0)
   PPi + AMP + Octadecenoyl-CoA -> ATP + CoA + octadecenoate  (cytosol)

trehalose biosynthesis I
1. UDPglucose:D-glucose-6-phosphate 1-alpha-D-glucosyltransferase (rxn00605_c0), EC 2.4.1.15
   UDP + Trehalose 6-phosphate -> UDP-glucose + D-glucose-6-phosphate  (cytosol)

Phenylpropanoid biosynthesis
1. trans-cinnamate,NADPH:oxygen oxidoreductase (4-hydroxylating) (rxn14020_c0), EC 1.14.13.11
   H2O + NADP + 4-Coumaroyl-CoA -> NADPH + O2 + H+ + Cinnamoyl-CoA  (cytosol)
2. trans-Cinnamate:CoA ligase (AMP-forming) (rxn01613_c0), EC 6.2.1.-, 6.2.1.12
   PPi + AMP + H+ + Cinnamoyl-CoA -> ATP + CoA + (E)-Cinnamate  (cytosol)

Nucleotide Salvage Pathway
1. GTP diphosphohydrolase (rxn10791_c0)
   2 Phosphate + 3 H+ + GMP -> 2 H2O + GTP  (cytosol)
2. Nucleoside triphosphate pyrophosphorylase (dttp) (rxn09014_c0), EC 3.6.1.-
   PPi + 2 H+ + dTMP -> H2O + TTP  (cytosol)

Benzoate degradation
1. 4-hydroxybenzoate,NADPH:oxygen oxidoreductase (3-hydroxylating) (rxn00962_c0), EC 1.14.13.2, 1.14.13.33
   H2O + NADP + Protocatechuate -> NADPH + O2 + H+ + 4-Hydroxybenzoate  (cytosol)
2. 3,4-dihydroxybenzoate carboxy-lyase (catechol-forming) (rxn00593_c0), EC 4.1.1.63
   H+ + Protocatechuate -> CO2 + Catechol  (cytosol)

superpathway of purine nucleotides de novo biosynthesis II
1. glycinamide ribonucleotide transformylase (rxn04783_c0), EC 2.1.2.-
   ATP + Formate + GAR -> ADP + Phosphate + H+ + N-Formyl-GAR  (cytosol)

Taurine and hypotaurine metabolism
1. acetyl-CoA:phosphate acetyltransferase (rxn00173_c0), EC 2.3.1.8
   CoA + Acetylphosphate -> Phosphate + Acetyl-CoA  (cytosol)
2. ATP:acetate phosphotransferase (rxn00225_c0), EC 2.7.2.1, 2.7.2.15
   ADP + Acetylphosphate -> ATP + Acetate  (cytosol)

Central Metabolism
1. 2-oxoglutarate synthase (rev) (rxn05939_c0), EC 1.2.7.3
   CO2 + H+ + Succinyl-CoA + Reducedferredoxin -> CoA + 2-Oxoglutarate + Oxidizedferredoxin  (cytosol)

Caffeine metabolism
1. rxn07760 (rxn07760_c0), EC 1.13.12.-
   H2O + NADP + Formaldehyde + XAN -> NADPH + O2 + H+ + 1-Methylxanthine  (cytosol)
2. rxn07766 (rxn07766_c0), EC 1.13.12.-
   H2O + NADP + Formaldehyde + 1-Methylxanthine -> NADPH + O2 + H+ + Theophylline  (cytosol)

Nucleotides and nucleic acids
1. uricase (rxn09370_c0), EC 1.7.3.3
   CO2 + H2O2 + H+ + Allantoin -> 2 H2O + O2 + Urate  (cytosol)

Aminobenzoate degradation
1. Anthranilate,NADPH:oxygen oxidoreductase (1,2-hydroxylating, deaminating, decarboxylating) (rxn00595_c0), EC 1.14.12.1
   NADP + CO2 + NH3 + Catechol -> NADPH + O2 + 3 H+ + Anthranilate  (cytosol)
2. phenol,NADPH:oxogen oxidoreductase (2-hydroxylating) (rxn00586_c0), EC 1.14.13.7
   H2O + NADP + Catechol -> NADPH + O2 + H+ + Phenol  (cytosol)

L-proline biosynthesis II (from arginine)
1. L-Citrulline N5-carbamoyldihydrolase (rxn00465_c0), EC 3.5.1.20
   CO2 + NH3 + Ornithine -> H2O + 2 H+ + Citrulline  (cytosol)

Starch and sucrose metabolism
1. alpha,alpha-Trehalose-6-phosphate phosphoglucohydrolase (rxn00606_c0), EC 3.2.1.122, 3.2.1.93
   D-Glucose + D-glucose-6-phosphate -> H2O + Trehalose 6-phosphate  (cytosol)

Teichoic acid biosynthesis
1. trans-hexaprenyltranstransferase (rxn03891_c0), EC 2.5.1.-, 2.5.1.30
   Isopentenyldiphosphate + all-trans-Hexaprenyl diphosphate -> PPi + H+ + all-trans-Heptaprenyl diphosphate  (cytosol)

L-malate degradation I
1. malolactic enzyme (rxn11132_c0), EC 4.1.1.101
   CO2 + L-Lactate -> H+ + L-Malate  (cytosol)

superpathway of phospholipid biosynthesis I (bacteria)
1. acyl-CoA:sn-glycerol-3-phosphate 1-O-acyltransferase (rxn10204_c0), EC 2.3.1.15
   Glycerol-3-phosphate + strcoa -> CoA + 1-octadecanoyl-sn-glycerol 3-phosphate  (cytosol)

Valine, leucine, and isoleucine metabolism
1. acyl-CoA dehydrogenase (isovaleryl-CoA) (rxn13659_c0), EC 1.3.99.10
   NADH + H+ + Dimethylacryloyl-CoA -> NAD + Isovaleryl-CoA  (cytosol)
2. 3-isopropylmalate dehydrogenase (rxn13022_c0)
   NAD + 2-Isopropylmalate -> NADH + CO2 + 4MOP  (cytosol)

Cell Envelope Biosynthesis
1. fatty-acyl-ACP hydrolase (rxn08435_c0), EC 3.1.2.14
   ACP + tetradecenoate -> H2O + Tetradecenoyl-ACP  (cytosol)

Threonine and Lysine Metabolism
1. diaminopimelate dehydrogenase (rxn10484_c0)
   NADPH + NH3 + 2 H+ + tetrahydrodipicolinate -> NADP + meso-2,6-Diaminopimelate  (cytosol)

Transport, Outer Membrane
1. copper transport out via proton antiport (rxn08275_c0)
   Cu2+ [extracellular space] + H+ [cytosol] -> Cu2+ [cytosol] + H+ [extracellular space]

Tyrosine metabolism
1. L-tyrosine phenol-lyase (deaminating; pyruvate-forming) (rxn00521_c0), EC 4.1.99.2
   NH3 + Pyruvate + Phenol -> H2O + L-Tyrosine  (cytosol)

long-chain fatty acid activation
1. acyl-coenzyme A ligase (rxn09449_c0), EC 6.2.1.3
   PPi + AMP + H+ + strcoa -> ATP + CoA + ocdca  (cytosol)

UTP and CTP dephosphorylation II
1. ATP diphosphohydrolase (phosphate-forming) (rxn13414_c0), EC 3.6.1.5
   2 Phosphate + 3 H+ + UMP -> 2 H2O + UTP  (cytosol)

D-Alanine metabolism
1. alanine racemase (rxn00283_c0), EC 5.1.1.1
   L-Alanine -> D-Alanine  (cytosol)
2. D-AlanineD-Alanine ligase (ADP-forming) (rxn00851_c0), EC 6.3.2.4
   ATP + 2 D-Alanine -> ADP + Phosphate + H+ + Ala-Ala  (cytosol)

Transport, extracellular
1. calcium transport in/out via proton antiporter (rxn05514_c0), EC 2.A.19.-.-
   Ca2+ [extracellular space] + H+ [cytosol] -> Ca2+ [cytosol] + H+ [extracellular space]

hydrogen oxidation II (aerobic, NAD)
1. Hydrogen:NAD+ oxidoreductase (rxn05887_c0), EC 1.12.1.2, 1.12.1.5
   NADH + H+ -> NAD + H2  (cytosol)

Pentose and glucuronate interconversions
1. 2,5-dioxopentanoate:NADP+ 5-oxidoreductase (rxn00196_c0), EC 1.2.1.26, 1.2.1.3
   H2O + NADP + 2,5-Dioxopentanoate -> NADPH + 2-Oxoglutarate + 2 H+  (cytosol)

Fatty acid synthesis
1. Fatty acid biosynthesis (n-C18:0) (rxn10954_c0)
   8 H2O + 16 NADP + 7 CO2 + 7 ACP + Octadecanoyl-ACP -> 16 NADPH + 15 H+ + Acetoacetyl-ACP + 7 Malonyl-acyl-carrierprotein-  (cytosol)

Chloroalkane and chloroalkene degradation
1. Formaldehyde:NAD+ oxidoreductase (rxn00429_c0), EC 1.2.1.46
   NADH + Formate + 2 H+ -> H2O + NAD + Formaldehyde  (cytosol)

Lipids
1. b-ketoacyl synthetase (n-C14:0) (rxn05744_c0)
   12 NADPH + Acetyl-CoA + 17 H+ + 6 Malonyl-CoA -> 5 H2O + 12 NADP + 7 CoA + 6 CO2 + Myristic acid  (cytosol)

Xylene degradation
1. propanal:NAD+ oxidoreductase (CoA-acylating) (rxn09944_c0), EC 1.2.1.-, 1.2.1.87
   NAD + CoA + Propanal -> NADH + H+ + Propionyl-CoA  (cytosol)

Cofactor Metabolism
1. 2-succinyl-6-hydroxy-2,4-cyclohexadiene-1-carboxylate synthase (rxn10626_c0)
   4-Oxobutanoate + Isochorismate -> Pyruvate + SHCHC  (cytosol)

L-lysine biosynthesis I
1. L-Aspartate-4-semialdehyde hydro-lyase (adding pyruvate and cyclizing) (rxn01644_c0), EC 4.2.1.52
   Pyruvate + L-Aspartate4-semialdehyde -> 2 H2O + H+ + Dihydrodipicolinate  (cytosol)

Citric Acid Cycle
1. fumarate reductase (rxn08528_c0), EC 1.3.99.1
   Fumarate + 2-Demethylmenaquinol 8 -> Succinate + 2-Demethylmenaquinone 8  (cytosol)

beta-Alanine metabolism
1. L-aspartate 1-carboxy-lyase (beta-alanine-forming) (rxn00346_c0), EC 4.1.1.11, 4.1.1.15
   L-Aspartate + H+ -> CO2 + beta-Alanine  (cytosol)

superpathway of purines degradation in plants
1. Guanosine aminohydrolase (rxn01547_c0), EC 3.5.4.15
   NH3 + Xanthosine -> H2O + H+ + Guanosine  (cytosol)